One subsystem of 2014_06_19_bad_fd_off (marichards/methanococcus), a genome-scale metabolic model of an organism or community that the file does not name: 3 reactions and 1 gene.
The model file names no subsystems; reactions are grouped by the subsystem or pathway that their identifiers have in BiGG, VMH, KEGG or MetaCyc, so a group may be only a fragment of its pathway.

- 2-Oxoglutarate + L-Leucine <-> L-Glutamate + 4MOP in the cytosol. L-Leucine:2-oxoglutarate aminotransferase (EC 2.6.1.42, 2.6.1.6, 2.6.1.67), encoded by mmp0132.
- 2-Oxoglutarate + L-Isoleucine <-> L-Glutamate + 3MOP in the cytosol. L-Isoleucine:2-oxoglutarate aminotransferase (EC 2.6.1.42), encoded by mmp0132.
- 2-Oxoglutarate + L-Valine <-> 3-Methyl-2-oxobutanoate + L-Glutamate in the cytosol. L-Valine:2-oxoglutarate aminotransferase (EC 2.6.1.42, 2.6.1.6), encoded by mmp0132.

Subsystem: Valine, leucine and isoleucine degradation